# Fatty acid metabolism - Aeromonas hydrophila subsp. hydrophila ATCC 7966
KEGG pathway aha01212
Organism: Aeromonas hydrophila subsp. hydrophila ATCC 7966 (Prokaryotes > Bacteria > other Gammaproteobacteria > Aeromonas)
Projected from a reference pathway through KEGG orthologs, so not all of it need apply to this organism.
Class: Pathway map

Fatty acid biosynthesis, elongation (module M00083, complete in this genome)
1) Acetyl-[acyl-carrier protein] + Malonyl-[acyl-carrier protein] => Acetoacetyl-[acp]. Acetyl-[acyl-carrier protein] + Malonyl-[acyl-carrier protein] <=> Acetoacetyl-[acp] + CO2 + Acyl-carrier protein (R04355, EC 2.3.1.179, 2.3.1.41). Catalysed by 3-oxoacyl-[acyl-carrier-protein] synthase I: fabB (AHA_1920), AHA_3385; 3-oxoacyl-[acyl-carrier-protein] synthase II: AHA_2253, AHA_3382.
2) Acetoacetyl-[acp] => (3R)-3-Hydroxybutanoyl-[acyl-carrier protein]. (3R)-3-Hydroxybutanoyl-[acyl-carrier protein] + NADP+ <=> Acetoacetyl-[acp] + NADPH + H+ (R04533, EC 1.1.1.100). Catalysed by 3-oxoacyl-[acyl-carrier protein] reductase: AHA_2084, fabG (AHA_2251), AHA_3383, AHA_4175.
3) (3R)-3-Hydroxybutanoyl-[acyl-carrier protein] => But-2-enoyl-[acyl-carrier protein]. (3R)-3-Hydroxybutanoyl-[acyl-carrier protein] <=> But-2-enoyl-[acyl-carrier protein] + H2O (R04428, EC 4.2.1.59). Catalysed by 3-hydroxyacyl-[acyl-carrier protein] dehydratase / trans-2-decenoyl-[acyl-carrier protein] isomerase: fabA (AHA_2280); 3-hydroxyacyl-[acyl-carrier-protein] dehydratase: fabZ (AHA_1184).
4) But-2-enoyl-[acyl-carrier protein] => Butyryl-[acp]. Butyryl-[acp] + NAD+ <=> But-2-enoyl-[acyl-carrier protein] + NADH + H+ (R04429, EC 1.3.1.9). Catalysed by enoyl-[acyl-carrier protein] reductase / trans-2-enoyl-CoA reductase (NAD+): AHA_0052, AHA_2629.
5) Butyryl-[acp] + Malonyl-[acyl-carrier protein] => 3-Oxohexanoyl-[acp]. Butyryl-[acp] + Malonyl-[acyl-carrier protein] <=> 3-Oxohexanoyl-[acp] + CO2 + Acyl-carrier protein (R04952, EC 2.3.1.179, 2.3.1.41). Catalysed by 3-oxoacyl-[acyl-carrier-protein] synthase I: fabB, AHA_3385; 3-oxoacyl-[acyl-carrier-protein] synthase II: AHA_2253, AHA_3382.
6) 3-Oxohexanoyl-[acp] => (3R)-3-Hydroxyhexanoyl-[acyl-carrier protein]. (3R)-3-Hydroxyhexanoyl-[acyl-carrier protein] + NADP+ <=> 3-Oxohexanoyl-[acp] + NADPH + H+ (R04953, EC 1.1.1.100). Catalysed by 3-oxoacyl-[acyl-carrier protein] reductase: AHA_2084, fabG, AHA_3383, AHA_4175.
7) (3R)-3-Hydroxyhexanoyl-[acyl-carrier protein] => trans-Hex-2-enoyl-[acp]. (3R)-3-Hydroxyhexanoyl-[acyl-carrier protein] <=> trans-Hex-2-enoyl-[acp] + H2O (R04954, EC 4.2.1.59). Catalysed by 3-hydroxyacyl-[acyl-carrier protein] dehydratase / trans-2-decenoyl-[acyl-carrier protein] isomerase: fabA; 3-hydroxyacyl-[acyl-carrier-protein] dehydratase: fabZ.
8) trans-Hex-2-enoyl-[acp] => Hexanoyl-[acp]. Hexanoyl-[acp] + NAD+ <=> trans-Hex-2-enoyl-[acp] + NADH + H+ (R04955, EC 1.3.1.9). Catalysed by enoyl-[acyl-carrier protein] reductase / trans-2-enoyl-CoA reductase (NAD+): AHA_0052, AHA_2629.
9) Hexanoyl-[acp] + Malonyl-[acyl-carrier protein] => 3-Oxooctanoyl-[acp]. Hexanoyl-[acp] + Malonyl-[acyl-carrier protein] <=> 3-Oxooctanoyl-[acp] + CO2 + Acyl-carrier protein (R04957, EC 2.3.1.179, 2.3.1.41). Catalysed by 3-oxoacyl-[acyl-carrier-protein] synthase I: fabB, AHA_3385; 3-oxoacyl-[acyl-carrier-protein] synthase II: AHA_2253, AHA_3382.
10) 3-Oxooctanoyl-[acp] => (3R)-3-Hydroxyoctanoyl-[acyl-carrier protein]. (3R)-3-Hydroxyoctanoyl-[acyl-carrier protein] + NADP+ <=> 3-Oxooctanoyl-[acp] + NADPH + H+ (R04536, EC 1.1.1.100). Catalysed by 3-oxoacyl-[acyl-carrier protein] reductase: AHA_2084, fabG, AHA_3383, AHA_4175.
11) (3R)-3-Hydroxyoctanoyl-[acyl-carrier protein] => trans-Oct-2-enoyl-[acp]. (3R)-3-Hydroxyoctanoyl-[acyl-carrier protein] <=> trans-Oct-2-enoyl-[acp] + H2O (R04537, EC 4.2.1.59). Catalysed by 3-hydroxyacyl-[acyl-carrier protein] dehydratase / trans-2-decenoyl-[acyl-carrier protein] isomerase: fabA; 3-hydroxyacyl-[acyl-carrier-protein] dehydratase: fabZ.
12) trans-Oct-2-enoyl-[acp] => Octanoyl-[acp]. Octanoyl-[acp] + NAD+ <=> trans-Oct-2-enoyl-[acp] + NADH + H+ (R04958, EC 1.3.1.9). Catalysed by enoyl-[acyl-carrier protein] reductase / trans-2-enoyl-CoA reductase (NAD+): AHA_0052, AHA_2629.
13) Octanoyl-[acp] + Malonyl-[acyl-carrier protein] => 3-Oxodecanoyl-[acp]. Octanoyl-[acp] + Malonyl-[acyl-carrier protein] <=> 3-Oxodecanoyl-[acp] + CO2 + Acyl-carrier protein (R04960, EC 2.3.1.179, 2.3.1.41). Catalysed by 3-oxoacyl-[acyl-carrier-protein] synthase I: fabB, AHA_3385; 3-oxoacyl-[acyl-carrier-protein] synthase II: AHA_2253, AHA_3382.
14) 3-Oxodecanoyl-[acp] => (3R)-3-Hydroxydecanoyl-[acyl-carrier protein]. (3R)-3-Hydroxydecanoyl-[acyl-carrier protein] + NADP+ <=> 3-Oxodecanoyl-[acp] + NADPH (R04534, EC 1.1.1.100). Catalysed by 3-oxoacyl-[acyl-carrier protein] reductase: AHA_2084, fabG, AHA_3383, AHA_4175.
15) (3R)-3-Hydroxydecanoyl-[acyl-carrier protein] => trans-Dec-2-enoyl-[acp]. (3R)-3-Hydroxydecanoyl-[acyl-carrier protein] <=> trans-Dec-2-enoyl-[acp] + H2O (R04535, EC 4.2.1.59). Catalysed by 3-hydroxyacyl-[acyl-carrier protein] dehydratase / trans-2-decenoyl-[acyl-carrier protein] isomerase: fabA; 3-hydroxyacyl-[acyl-carrier-protein] dehydratase: fabZ.
16) trans-Dec-2-enoyl-[acp] => Decanoyl-[acp]. Decanoyl-[acp] + NAD+ <=> trans-Dec-2-enoyl-[acp] + NADH + H+ (R04961, EC 1.3.1.9). Catalysed by enoyl-[acyl-carrier protein] reductase / trans-2-enoyl-CoA reductase (NAD+): AHA_0052, AHA_2629.
17) Decanoyl-[acp] + Malonyl-[acyl-carrier protein] => 3-Oxododecanoyl-[acp]. Decanoyl-[acp] + Malonyl-[acyl-carrier protein] <=> 3-Oxododecanoyl-[acp] + CO2 + Acyl-carrier protein (R04963, EC 2.3.1.179, 2.3.1.41). Catalysed by 3-oxoacyl-[acyl-carrier-protein] synthase I: fabB, AHA_3385; 3-oxoacyl-[acyl-carrier-protein] synthase II: AHA_2253, AHA_3382.
18) 3-Oxododecanoyl-[acp] => (3R)-3-Hydroxydodecanoyl-[acyl-carrier protein]. (3R)-3-Hydroxydodecanoyl-[acyl-carrier protein] + NADP+ <=> 3-Oxododecanoyl-[acp] + NADPH + H+ (R04964, EC 1.1.1.100). Catalysed by 3-oxoacyl-[acyl-carrier protein] reductase: AHA_2084, fabG, AHA_3383, AHA_4175.
19) (3R)-3-Hydroxydodecanoyl-[acyl-carrier protein] => trans-Dodec-2-enoyl-[acp]. (3R)-3-Hydroxydodecanoyl-[acyl-carrier protein] <=> trans-Dodec-2-enoyl-[acp] + H2O (R04965, EC 4.2.1.59). Catalysed by 3-hydroxyacyl-[acyl-carrier protein] dehydratase / trans-2-decenoyl-[acyl-carrier protein] isomerase: fabA; 3-hydroxyacyl-[acyl-carrier-protein] dehydratase: fabZ.
20) trans-Dodec-2-enoyl-[acp] => Dodecanoyl-[acyl-carrier protein]. Dodecanoyl-[acyl-carrier protein] + NAD+ <=> trans-Dodec-2-enoyl-[acp] + NADH + H+ (R04724, EC 1.3.1.9). Catalysed by enoyl-[acyl-carrier protein] reductase / trans-2-enoyl-CoA reductase (NAD+): AHA_0052, AHA_2629.
21) Dodecanoyl-[acyl-carrier protein] + Malonyl-[acyl-carrier protein] => 3-Oxotetradecanoyl-[acp]. Dodecanoyl-[acyl-carrier protein] + Malonyl-[acyl-carrier protein] <=> 3-Oxotetradecanoyl-[acp] + CO2 + Acyl-carrier protein (R04726, EC 2.3.1.179, 2.3.1.41). Catalysed by 3-oxoacyl-[acyl-carrier-protein] synthase I: fabB, AHA_3385; 3-oxoacyl-[acyl-carrier-protein] synthase II: AHA_2253, AHA_3382.
22) 3-Oxotetradecanoyl-[acp] => (3R)-3-Hydroxytetradecanoyl-[acyl-carrier protein]. (3R)-3-Hydroxytetradecanoyl-[acyl-carrier protein] + NADP+ <=> 3-Oxotetradecanoyl-[acp] + NADPH + H+ (R04566, EC 1.1.1.100). Catalysed by 3-oxoacyl-[acyl-carrier protein] reductase: AHA_2084, fabG, AHA_3383, AHA_4175.
23) (3R)-3-Hydroxytetradecanoyl-[acyl-carrier protein] => trans-Tetradec-2-enoyl-[acp]. (3R)-3-Hydroxytetradecanoyl-[acyl-carrier protein] <=> trans-Tetradec-2-enoyl-[acp] + H2O (R04568, EC 4.2.1.59). Catalysed by 3-hydroxyacyl-[acyl-carrier protein] dehydratase / trans-2-decenoyl-[acyl-carrier protein] isomerase: fabA; 3-hydroxyacyl-[acyl-carrier-protein] dehydratase: fabZ.
24) trans-Tetradec-2-enoyl-[acp] => Tetradecanoyl-[acp]. Tetradecanoyl-[acp] + NAD+ <=> trans-Tetradec-2-enoyl-[acp] + NADH + H+ (R04966, EC 1.3.1.9). Catalysed by enoyl-[acyl-carrier protein] reductase / trans-2-enoyl-CoA reductase (NAD+): AHA_0052, AHA_2629.
25) Tetradecanoyl-[acp] + Malonyl-[acyl-carrier protein] => 3-Oxohexadecanoyl-[acp]. Tetradecanoyl-[acp] + Malonyl-[acyl-carrier protein] <=> 3-Oxohexadecanoyl-[acp] + CO2 + Acyl-carrier protein (R04968, EC 2.3.1.179, 2.3.1.41). Catalysed by 3-oxoacyl-[acyl-carrier-protein] synthase I: fabB, AHA_3385; 3-oxoacyl-[acyl-carrier-protein] synthase II: AHA_2253, AHA_3382.
26) 3-Oxohexadecanoyl-[acp] => (3R)-3-Hydroxypalmitoyl-[acyl-carrier protein]. (3R)-3-Hydroxypalmitoyl-[acyl-carrier protein] + NADP+ <=> 3-Oxohexadecanoyl-[acp] + NADPH + H+ (R04543, EC 1.1.1.100). Catalysed by 3-oxoacyl-[acyl-carrier protein] reductase: AHA_2084, fabG, AHA_3383, AHA_4175.
27) (3R)-3-Hydroxypalmitoyl-[acyl-carrier protein] => trans-Hexadec-2-enoyl-[acp]. (3R)-3-Hydroxypalmitoyl-[acyl-carrier protein] <=> trans-Hexadec-2-enoyl-[acp] + H2O (R04544, EC 4.2.1.59). Catalysed by 3-hydroxyacyl-[acyl-carrier protein] dehydratase / trans-2-decenoyl-[acyl-carrier protein] isomerase: fabA; 3-hydroxyacyl-[acyl-carrier-protein] dehydratase: fabZ.
28) trans-Hexadec-2-enoyl-[acp] => Hexadecanoyl-[acp]. Hexadecanoyl-[acp] + NAD+ <=> trans-Hexadec-2-enoyl-[acp] + NADH + H+ (R04969, EC 1.3.1.9). Catalysed by enoyl-[acyl-carrier protein] reductase / trans-2-enoyl-CoA reductase (NAD+): AHA_0052, AHA_2629.

beta-Oxidation (module M00087, complete in this genome)
1) Palmitoyl-CoA => trans-Hexadec-2-enoyl-CoA. Palmitoyl-CoA + FAD <=> trans-Hexadec-2-enoyl-CoA + FADH2 (R01279, EC 1.3.99.-). Catalysed by acyl-CoA dehydrogenase: AHA_1346, AHA_1573.
2) trans-Hexadec-2-enoyl-CoA <=> (S)-3-Hydroxyhexadecanoyl-CoA. (S)-3-Hydroxyhexadecanoyl-CoA <=> trans-Hexadec-2-enoyl-CoA + H2O (R04738, EC 4.2.1.17). Catalysed by 3-hydroxyacyl-CoA dehydrogenase / enoyl-CoA hydratase / 3-hydroxybutyryl-CoA epimerase: fadJ (AHA_2154); 3-hydroxyacyl-CoA dehydrogenase / enoyl-CoA hydratase / 3-hydroxybutyryl-CoA epimerase / enoyl-CoA isomerase: fadB (AHA_0139).
3) (S)-3-Hydroxyhexadecanoyl-CoA <=> 3-Oxopalmitoyl-CoA. (S)-3-Hydroxyhexadecanoyl-CoA + NAD+ <=> 3-Oxopalmitoyl-CoA + NADH + H+ (R04737, EC 1.1.1.35). Catalysed by 3-hydroxyacyl-CoA dehydrogenase / enoyl-CoA hydratase / 3-hydroxybutyryl-CoA epimerase: fadJ; 3-hydroxyacyl-CoA dehydrogenase / enoyl-CoA hydratase / 3-hydroxybutyryl-CoA epimerase / enoyl-CoA isomerase: fadB.
4) 3-Oxopalmitoyl-CoA <=> Tetradecanoyl-CoA + Acetyl-CoA. Tetradecanoyl-CoA + Acetyl-CoA <=> CoA + 3-Oxopalmitoyl-CoA (R03991, EC 2.3.1.16). Catalysed by acetyl-CoA acyltransferase: fadA (AHA_0138), fadI (AHA_2153).
5) Tetradecanoyl-CoA => trans-Tetradec-2-enoyl-CoA. Tetradecanoyl-CoA + FAD <=> trans-Tetradec-2-enoyl-CoA + FADH2 (R03990, EC 1.3.99.-). Catalysed by acyl-CoA dehydrogenase: AHA_1346, AHA_1573.
6) trans-Tetradec-2-enoyl-CoA <=> (S)-3-Hydroxytetradecanoyl-CoA. (S)-3-Hydroxytetradecanoyl-CoA <=> trans-Tetradec-2-enoyl-CoA + H2O (R04740, EC 4.2.1.17). Catalysed by 3-hydroxyacyl-CoA dehydrogenase / enoyl-CoA hydratase / 3-hydroxybutyryl-CoA epimerase: fadJ; 3-hydroxyacyl-CoA dehydrogenase / enoyl-CoA hydratase / 3-hydroxybutyryl-CoA epimerase / enoyl-CoA isomerase: fadB.
7) (S)-3-Hydroxytetradecanoyl-CoA <=> 3-Oxotetradecanoyl-CoA. (S)-3-Hydroxytetradecanoyl-CoA + NAD+ <=> 3-Oxotetradecanoyl-CoA + NADH (R04739, EC 1.1.1.35). Catalysed by 3-hydroxyacyl-CoA dehydrogenase / enoyl-CoA hydratase / 3-hydroxybutyryl-CoA epimerase: fadJ; 3-hydroxyacyl-CoA dehydrogenase / enoyl-CoA hydratase / 3-hydroxybutyryl-CoA epimerase / enoyl-CoA isomerase: fadB.
8) 3-Oxotetradecanoyl-CoA <=> Lauroyl-CoA + Acetyl-CoA. Lauroyl-CoA + Acetyl-CoA <=> CoA + 3-Oxotetradecanoyl-CoA (R03858, EC 2.3.1.16). Catalysed by acetyl-CoA acyltransferase: fadA, fadI.
9) Lauroyl-CoA => 2-trans-Dodecenoyl-CoA. Lauroyl-CoA + FAD <=> 2-trans-Dodecenoyl-CoA + FADH2 (R03857, EC 1.3.99.-). Catalysed by acyl-CoA dehydrogenase: AHA_1346, AHA_1573.
10) 2-trans-Dodecenoyl-CoA <=> (S)-3-Hydroxydodecanoyl-CoA. (S)-3-Hydroxydodecanoyl-CoA <=> 2-trans-Dodecenoyl-CoA + H2O (R04170, EC 4.2.1.17). Catalysed by 3-hydroxyacyl-CoA dehydrogenase / enoyl-CoA hydratase / 3-hydroxybutyryl-CoA epimerase: fadJ; 3-hydroxyacyl-CoA dehydrogenase / enoyl-CoA hydratase / 3-hydroxybutyryl-CoA epimerase / enoyl-CoA isomerase: fadB.
11) (S)-3-Hydroxydodecanoyl-CoA <=> 3-Oxododecanoyl-CoA. (S)-3-Hydroxydodecanoyl-CoA + NAD+ <=> 3-Oxododecanoyl-CoA + NADH + H+ (R04741, EC 1.1.1.35). Catalysed by 3-hydroxyacyl-CoA dehydrogenase / enoyl-CoA hydratase / 3-hydroxybutyryl-CoA epimerase: fadJ; 3-hydroxyacyl-CoA dehydrogenase / enoyl-CoA hydratase / 3-hydroxybutyryl-CoA epimerase / enoyl-CoA isomerase: fadB.
12) 3-Oxododecanoyl-CoA <=> Decanoyl-CoA + Acetyl-CoA. Decanoyl-CoA + Acetyl-CoA <=> CoA + 3-Oxododecanoyl-CoA (R04742, EC 2.3.1.16). Catalysed by acetyl-CoA acyltransferase: fadA, fadI.
13) Decanoyl-CoA => trans-Dec-2-enoyl-CoA. Decanoyl-CoA + FAD <=> trans-Dec-2-enoyl-CoA + FADH2 (R04754, EC 1.3.99.-). Catalysed by acyl-CoA dehydrogenase: AHA_1346, AHA_1573.
14) trans-Dec-2-enoyl-CoA <=> (S)-Hydroxydecanoyl-CoA. (S)-Hydroxydecanoyl-CoA <=> trans-Dec-2-enoyl-CoA + H2O (R04744, EC 4.2.1.17). Catalysed by 3-hydroxyacyl-CoA dehydrogenase / enoyl-CoA hydratase / 3-hydroxybutyryl-CoA epimerase: fadJ; 3-hydroxyacyl-CoA dehydrogenase / enoyl-CoA hydratase / 3-hydroxybutyryl-CoA epimerase / enoyl-CoA isomerase: fadB.
15) (S)-Hydroxydecanoyl-CoA <=> 3-Oxodecanoyl-CoA. Reaction R04743. No gene is listed for this step.
16) 3-Oxodecanoyl-CoA <=> Octanoyl-CoA + Acetyl-CoA. Octanoyl-CoA + Acetyl-CoA <=> CoA + 3-Oxodecanoyl-CoA (R03778, EC 2.3.1.16). Catalysed by acetyl-CoA acyltransferase: fadA, fadI.
17) Octanoyl-CoA => trans-Oct-2-enoyl-CoA. Octanoyl-CoA + FAD <=> trans-Oct-2-enoyl-CoA + FADH2 (R03777, EC 1.3.99.-). Catalysed by acyl-CoA dehydrogenase: AHA_1346, AHA_1573.
18) trans-Oct-2-enoyl-CoA <=> (S)-3-Hydroxyoctanoyl-CoA. (S)-3-Hydroxyoctanoyl-CoA <=> trans-Oct-2-enoyl-CoA + H2O (R04746, EC 4.2.1.17). Catalysed by 3-hydroxyacyl-CoA dehydrogenase / enoyl-CoA hydratase / 3-hydroxybutyryl-CoA epimerase: fadJ; 3-hydroxyacyl-CoA dehydrogenase / enoyl-CoA hydratase / 3-hydroxybutyryl-CoA epimerase / enoyl-CoA isomerase: fadB.
19) (S)-3-Hydroxyoctanoyl-CoA <=> 3-Oxooctanoyl-CoA. (S)-3-Hydroxyoctanoyl-CoA + NAD+ <=> 3-Oxooctanoyl-CoA + NADH + H+ (R04745, EC 1.1.1.35). Catalysed by 3-hydroxyacyl-CoA dehydrogenase / enoyl-CoA hydratase / 3-hydroxybutyryl-CoA epimerase: fadJ; 3-hydroxyacyl-CoA dehydrogenase / enoyl-CoA hydratase / 3-hydroxybutyryl-CoA epimerase / enoyl-CoA isomerase: fadB.
20) 3-Oxooctanoyl-CoA <=> Hexanoyl-CoA + Acetyl-CoA. Hexanoyl-CoA + Acetyl-CoA <=> CoA + 3-Oxooctanoyl-CoA (R04747, EC 2.3.1.16). Catalysed by acetyl-CoA acyltransferase: fadA, fadI.
21) Hexanoyl-CoA => trans-Hex-2-enoyl-CoA. Hexanoyl-CoA + FAD <=> trans-Hex-2-enoyl-CoA + FADH2 (R04751, EC 1.3.99.-). Catalysed by acyl-CoA dehydrogenase: AHA_1346, AHA_1573.
22) trans-Hex-2-enoyl-CoA <=> (S)-Hydroxyhexanoyl-CoA. (S)-Hydroxyhexanoyl-CoA <=> trans-Hex-2-enoyl-CoA + H2O (R04749, EC 4.2.1.17). Catalysed by 3-hydroxyacyl-CoA dehydrogenase / enoyl-CoA hydratase / 3-hydroxybutyryl-CoA epimerase: fadJ; 3-hydroxyacyl-CoA dehydrogenase / enoyl-CoA hydratase / 3-hydroxybutyryl-CoA epimerase / enoyl-CoA isomerase: fadB.
23) (S)-Hydroxyhexanoyl-CoA <=> 3-Oxohexanoyl-CoA. (S)-Hydroxyhexanoyl-CoA + NAD+ <=> 3-Oxohexanoyl-CoA + NADH + H+ (R04748, EC 1.1.1.35). Catalysed by 3-hydroxyacyl-CoA dehydrogenase / enoyl-CoA hydratase / 3-hydroxybutyryl-CoA epimerase: fadJ; 3-hydroxyacyl-CoA dehydrogenase / enoyl-CoA hydratase / 3-hydroxybutyryl-CoA epimerase / enoyl-CoA isomerase: fadB.
24) 3-Oxohexanoyl-CoA <=> Butanoyl-CoA + Acetyl-CoA. Acetyl-CoA + Butanoyl-CoA <=> CoA + 3-Oxohexanoyl-CoA (R01177, EC 2.3.1.16, 2.3.1.9). Catalysed by acetyl-CoA C-acetyltransferase: atoB (AHA_2143); acetyl-CoA acyltransferase: fadA, fadI.
25) Butanoyl-CoA <=> Crotonoyl-CoA. Butanoyl-CoA + FAD <=> FADH2 + Crotonoyl-CoA (R01175, EC 1.3.99.-). Catalysed by acyl-CoA dehydrogenase: AHA_1346, AHA_1573.
26) Crotonoyl-CoA <=> (S)-3-Hydroxybutanoyl-CoA. (S)-3-Hydroxybutanoyl-CoA <=> Crotonoyl-CoA + H2O (R03026, EC 4.2.1.17). Catalysed by 3-hydroxyacyl-CoA dehydrogenase / enoyl-CoA hydratase / 3-hydroxybutyryl-CoA epimerase: fadJ; 3-hydroxyacyl-CoA dehydrogenase / enoyl-CoA hydratase / 3-hydroxybutyryl-CoA epimerase / enoyl-CoA isomerase: fadB.
27) (S)-3-Hydroxybutanoyl-CoA <=> Acetoacetyl-CoA. (S)-3-Hydroxybutanoyl-CoA + NAD+ <=> Acetoacetyl-CoA + NADH + H+ (R01975, EC 1.1.1.35). Catalysed by 3-hydroxyacyl-CoA dehydrogenase / enoyl-CoA hydratase / 3-hydroxybutyryl-CoA epimerase: fadJ; 3-hydroxyacyl-CoA dehydrogenase / enoyl-CoA hydratase / 3-hydroxybutyryl-CoA epimerase / enoyl-CoA isomerase: fadB.
28) Acetoacetyl-CoA <=> Acetyl-CoA. 2 Acetyl-CoA <=> CoA + Acetoacetyl-CoA (R00238, EC 2.3.1.16, 2.3.1.9). Catalysed by acetyl-CoA C-acetyltransferase: atoB; acetyl-CoA acyltransferase: fadA, fadI.

Fatty acid biosynthesis, initiation (module M00082, complete in this genome)
1) Acetyl-CoA => Malonyl-CoA. ATP + Acetyl-CoA + HCO3- <=> ADP + Orthophosphate + Malonyl-CoA (R00742, EC 6.4.1.2). Catalysed by acetyl-CoA carboxylase, biotin carboxylase subunit: accC (AHA_3347); acetyl-CoA carboxylase carboxyl transferase subunit alpha: accA (AHA_1189); acetyl-CoA carboxylase carboxyl transferase subunit beta: accD (AHA_2679); acetyl-CoA carboxylase biotin carboxyl carrier protein: accB (AHA_3346).
2) Malonyl-CoA => Malonyl-[acyl-carrier protein]. Malonyl-CoA + Acyl-carrier protein <=> CoA + Malonyl-[acyl-carrier protein] (R01626, EC 2.3.1.39). Catalysed by [acyl-carrier-protein] S-malonyltransferase: fabD (AHA_2250).
3) From the substrate of step 1: Acetyl-CoA => Acetyl-[acyl-carrier protein]. Reaction R01624. No gene is listed for this step.
4) Acetyl-[acyl-carrier protein] + Malonyl-[acyl-carrier protein] => Acetoacetyl-[acp]. Reaction R04355 (fabB, AHA_3385, AHA_2253, AHA_3382), as in step 1 of module M00083.
* Alternative to steps 3-4: Acetyl-CoA + Malonyl-[acyl-carrier protein] => Acetoacetyl-[acp]. Acetyl-CoA + Malonyl-[acyl-carrier protein] <=> Acetoacetyl-[acp] + CoA + CO2 (R10707, EC 2.3.1.180). Catalysed by 3-oxoacyl-[acyl-carrier-protein] synthase III: AHA_1040, fabH (AHA_2249).

Further reactions
* Hexadecanoic acid => Palmitoyl-CoA. ATP + Hexadecanoic acid + CoA <=> AMP + Palmitoyl-CoA + Diphosphate (R01280, EC 6.2.1.3). Catalysed by long-chain-fatty-acid---CoA ligase: AHA_0722, AHA_1893, AHA_2204.
* Hexadecanoyl-[acp] => 3-Oxostearoyl-[acp]. Hexadecanoyl-[acp] + Malonyl-[acyl-carrier protein] <=> 3-Oxostearoyl-[acp] + Acyl-carrier protein + CO2 (R07762, EC 2.3.1.179, 2.3.1.41). Catalysed by 3-oxoacyl-[acyl-carrier-protein] synthase I: fabB, AHA_3385; 3-oxoacyl-[acyl-carrier-protein] synthase II: AHA_2253, AHA_3382.
* 3-Oxostearoyl-[acp] => (3R)-3-Hydroxyoctadecanoyl-[acyl-carrier protein]. 3-Oxostearoyl-[acp] + NADPH + H+ <=> (3R)-3-Hydroxyoctadecanoyl-[acyl-carrier protein] + NADP+ (R07763, EC 1.1.1.100). Catalysed by 3-oxoacyl-[acyl-carrier protein] reductase: AHA_2084, fabG, AHA_3383, AHA_4175.
* (3R)-3-Hydroxyoctadecanoyl-[acyl-carrier protein] => (2E)-Octadecenoyl-[acp]. (3R)-3-Hydroxyoctadecanoyl-[acyl-carrier protein] <=> (2E)-Octadecenoyl-[acp] + H2O (R07764, EC 2.3.1.-, 4.2.1.-). Catalysed by 3-hydroxyacyl-[acyl-carrier-protein] dehydratase: fabZ.
* Links Stearoyl-CoA and Oleoyl-CoA. Stearoyl-CoA + 2 Ferrocytochrome b5 + Oxygen + 2 H+ <=> Oleoyl-CoA + 2 Ferricytochrome b5 + 2 H2O (R02222, EC 1.14.19.1). Catalysed by stearoyl-CoA desaturase (Delta-9 desaturase): AHA_0366.

Modules complete in this genome
* beta-Oxidation, acyl-CoA synthesis (M00086)
* Fatty acid biosynthesis, initiation (M00082)
* Fatty acid biosynthesis, elongation (M00083)
* beta-Oxidation (M00087)
